One subsystem of Genome-scale model of Yarrowia lipolytica W29 (Ampholyt/ppa-yli-comparison), a genome-scale metabolic model of Yarrowia lipolytica: 5 reactions and 10 genes.

1. phenylpyruvate decarboxylase, EC 4.1.1.43
   H+_p+1 + keto-phenylpyruvate_C9H7O3 => carbon dioxide_CO2 + phenylacetaldehyde_C8H8O  (cytosol)
   Genes: COBRAProtein73 [YALI1D12832g] or COBRAProtein15 [YALI1C00293g] or COBRAProtein72 [YALI1D08884g]

2. Phenethylamine:oxygen oxidoreductase (deaminating)
   H2O_H2O + oxygen_O2 + Phenethylamine <=> ammonium_H3N + hydrogen peroxide_H2O2 + phenylacetaldehyde_C8H8O  (cytosol)
   Genes: COBRAProtein1013 [YALI1C25512g] or COBRAProtein1014 [YALI1C31510g]

3. Phenylacetaldehyde:NAD+ oxidoreductase
   H2O_H2O + NAD_C21H27N7O14P2 + phenylacetaldehyde_C8H8O => 2 H+_p+1 + NADH_C21H29N7O14P2 + Phenylacetic acid  (cytosol)
   Genes: COBRAProtein146 [YALI1D10197g] or COBRAProtein148 [YALI1F06858g]

4. NO NAME
   H+_p+1 + oxygen_O2 + NADH_C21H29N7O14P2 + Phenylacetic acid => H2O_H2O + NAD_C21H27N7O14P2 + 2-Hydroxyphenylacetate  (cytosol)
   Genes: COBRAProtein1039 [YALI1F05415g]

5. 2-phenylacetamide amidohydrolase
   H2O_H2O + 2_Phenylacetamide => ammonium_H3N + Phenylacetic_acid  (cytosol)
   Genes: COBRAProtein166 [YALI1E41276g] or COBRAProtein167 [YALI1F21875g]

Genes: COBRAProtein73, COBRAProtein15, COBRAProtein72, COBRAProtein166, COBRAProtein167, COBRAProtein1013, COBRAProtein1014, COBRAProtein1039, COBRAProtein146, COBRAProtein148

Subsystem: Phenylalanine metabolism